One subsystem of Path2Models BMID000000141506, a genome-scale metabolic model of Prochlorococcus marinus (strain NATL1A): 3 reactions and 1 gene.
The model assigns no subsystems; reactions are grouped by the KEGG pathway of their KEGG reaction, so a group may be only a fragment of its pathway. Arrows are two-way because the pipeline did not curate directions.

1. R05237, EC 1.2.1.3
   H2O + trans-3-Chloroallyl aldehyde <=> 2 H(+) + 3-chloroacrylate  (intracellular)
   Genes: NATL1_04241

2. R05238, EC 1.2.1.3
   H2O + cis-3-Chloroallyl aldehyde <=> 2 H(+) + cis-3-Chloroacrylic acid  (intracellular)
   Genes: NATL1_04241

3. Chloroacetaldehyde:NAD+ oxidoreductase, EC 1.2.1.-, 1.2.1.3
   2 H(+) + NADH(2-) + chloroacetate <=> chloroacetaldehyde + H2O + NAD(+)  (intracellular)
   Genes: NATL1_04241

Subsystem: Chloroalkane and chloroalkene degradation